Reactions with no subsystem in an organism or community that the file does not name (part 3 of 4)
Subsystem of bin_009 (David-Lee86/min-com-choc), a genome-scale metabolic model of an organism or community that the file does not name. It holds 742 reactions and 573 genes.

reaction | equation | compartment | EC | gene rule | PMID
CbiB | ATP + adenosylcobyrate + (R)-1-aminopropan-2-ol -> H+ + ADP + phosphate + adenosylcobinamide | cytosol | - | (bin_009_contig21_122546_123268_+) or (bin_009_contig21_123265_123678_+) | -
rxn04413 | adenosylcobinamide + GTP -> adenosyl-cobinamide phosphate + GDP + H+ | cytosol | - | bin_009_contig21_131394_131822_+ | -
AdoCbi kinase/AdoCbi-phosphate guanylyltransferase | a purine ribonucleoside 5'-triphosphate + adenosylcobinamide -> adenosyl-cobinamide phosphate + a purine ribonucleoside 5'-diphosphate + H+ | cytosol | - | bin_009_contig21_131394_131822_+ | -
RXN-15831 | an oxidized CycA1 cytochrome [extracellular] + e- [cytosol] -> a reduced CycA1 cytochrome [extracellular] | several | - | - | -
RXN-17900 | phosphoribulosylformimino-AICAR-phosphate + ammonia -> D-erythro-1-(imidazol-4-yl)-glycerol 3-phosphate + 5-amino-1-(5-phospho-D-ribosyl)imidazole-4-carboxamide + H2O | cytosol | - | - | -
RXN-20718 | β-citryl-L-glutamine + H2O -> L-glutamine + citrate | cytosol | - | bin_009_contig5_14605_15507_- | -
aconitate hydratase, putative / citrate hydro-lyase/aconitase, putative | citrate <-> D-threo-isocitrate | cytosol | - | (bin_009_contig2_27120_29330_+) or (bin_009_contig2_26576_27022_+) | -
isocitrate dehydrogenase (NADP+) | D-threo-isocitrate + NADP+ <-> oxalosuccinate + NADPH + H+ | cytosol | - | - | -
Beta-ketoglutaric-isocitric carboxylase | D-threo-isocitrate + NAD+ -> 2-oxoglutarate + CO2 + NADH | cytosol | - | (bin_009_contig12_146542_146805_+) or (bin_009_contig12_146931_147572_+) | -
6.3.5.7-RXN | L-glutamine + an L-glutamyl-[tRNAGln] + ATP + H2O -> L-glutamate + an L-glutaminyl-[tRNAGln] + phosphate + ADP + H+ | cytosol | - | (bin_009_contig3_2921_3256_+) or (bin_009_contig10_77429_77887_+) or (bin_009_contig10_75946_76527_+) or (bin_009_contig10_77908_78882_+) or (bin_009_contig10_75658_75858_+) or (bin_009_contig3_3297_4292_+) or (bin_009_contig10_76326_77432_+) | -
Asn-tRNAAsn:L-glutamine amido-ligase (ADP-forming) | L-glutamine + an L-aspartyl-[tRNAAsn] + ATP + H2O -> L-glutamate + an L-asparaginyl-[tRNAAsn] + phosphate + ADP + H+ | cytosol | - | (bin_009_contig3_2921_3256_+) or (bin_009_contig10_77429_77887_+) or (bin_009_contig10_75946_76527_+) or (bin_009_contig10_77908_78882_+) or (bin_009_contig10_75658_75858_+) or (bin_009_contig3_3297_4292_+) or (bin_009_contig10_76326_77432_+) | -
L-asparaginyl-tRNAasn hydrolase | an L-asparaginyl-[tRNAAsn] + H2O -> L-asparagine + tRNAAsn + H+ | cytosol | - | bin_009_contig22_1_459_- | -
RXN-14256 | cobyrinate + L-glutamine + ATP + H2O -> cob(II)yrinate c-monoamide + L-glutamate + ADP + phosphate + H+ | cytosol | - | - | -
RXN-14257 | cob(II)yrinate c-monoamide + L-glutamine + ATP + H2O -> cob(II)yrinate a,c-diamide + L-glutamate + ADP + phosphate + H+ | cytosol | - | - | -
RXN-19339 | 2 ATP + 2 cob(II)yrinate a,c-diamide + a [reduced flavoprotein] -> 2 adenosyl-cob(III)yrinate a,c-diamide + 2 triphosphate + an [oxidized flavoprotein] + 2 H+ | cytosol | - | (bin_009_contig21_115061_115759_+) or (bin_009_contig15_186394_186966_-) | -
RXN-22710 | 2 L-glutamine + 2 H2O -> 2 L-glutamate + 2 ammonia + 2 H+ | cytosol | - | - | -
23S rRNA (uridine2552-2'-O)-methyltransferase | S-adenosyl-L-methionine + uridine2552 in 23S rRNA -> a 2'-O-methyluridine2552 in 23S rRNA + S-adenosyl-L-homocysteine + H+ | cytosol | - | bin_009_contig11_22731_23423_- | -
RXN-18581 | an oxidized [NapC protein] [extracellular] + e- [cytosol] -> a reduced [NapC protein] [extracellular] | several | - | - | -
rxn02265 | preuroporphyrinogen -> uroporphyrinogen-I + H2O | cytosol | - | - | -
Uroporphyrinogen I carboxy-lyase | uroporphyrinogen-I + 4 H+ -> coproporphyrinogen I + 4 CO2 | cytosol | - | bin_009_contig4_13757_14836_- | -
RXN-20717 | β-citryl-L-glutamate + H2O -> L-glutamate + citrate | cytosol | - | bin_009_contig5_14605_15507_- | -
6-thiopurine transmethylase | S-adenosyl-L-methionine + a thiopurine -> S-adenosyl-L-homocysteine + a thiopurine S-methylether + H+ | cytosol | - | bin_009_contig11_21917_22561_- | -
RXN-14056 | (R)-methylmalonate-semialdehyde <-> (S)-methylmalonate-semialdehyde | cytosol | - | - | -
Enterobacter ribonuclease | an mRNA + H2O -> 2 an mRNA fragment | cytosol | - | bin_009_contig11_20994_21887_+ | -
TRANS-RXN-218.cd | 2 H+ [cytosol] -> 2 H+ [extracellular] | several | - | - | -
RXN-16765 | NADPH -> 1,2-dihydro-β-NADP | cytosol | - | - | -
RXN-15815 | an oxidized c-type cytochrome [extracellular] + e- [cytosol] -> a reduced c-type cytochrome [extracellular] | several | - | - | -
RXN-19938 | an [RNA] containing cytidine-adenosine pair + H2O -> an [RNA]-3'-cytidine-3'-phosphate + a 5'-hydroxy-adenosine-3'-[RNA] + H+ | cytosol | - | bin_009_contig11_20994_21887_+ | -
RXN-19939 | an [RNA] containing cytidine-adenosine pair -> an [RNA]-3'-cytidine-2',3'-cyclophosphate + a 5'-hydroxy-adenosine-3'-[RNA] | cytosol | - | - | -
RXN-19935 | an [RNA]-3'-cytidine-2',3'-cyclophosphate + H2O -> an [RNA]-3'-cytidine-3'-phosphate + H+ | cytosol | - | - | -
RXN0-6526 | a 23S rRNA + H2O -> 2 an rRNA fragment | cytosol | - | bin_009_contig11_20994_21887_+ | -
2,5-diamino-6-(5-phosphoribitylamino)pyrimidin-4(3H)-one deaminase | H+ + 2,5-diamino-6-(5-phospho-D-ribitylamino)pyrimidin-4(3H)-one + H2O <-> 5-amino-6-(5-phospho-D-ribitylamino)uracil + ammonium | cytosol | - | (bin_009_contig15_49880_50137_-) or (bin_009_contig15_49353_49943_-) | -
RXN-14904 | α-D-ribofuranose <-> β-D-ribofuranose | cytosol | - | - | -
ribose pyranase | β-D-ribofuranose <-> aldehydo-D-ribose | cytosol | - | - | -
RXN-14883 | aldehydo-D-ribose <-> D-ribopyranose | cytosol | - | - | -
RXN-14882 | aldehydo-D-ribose <-> D-ribofuranose | cytosol | - | - | -
Pyr5N | a pyrimidine ribonucleotide + H2O -> D-ribose 5-phosphate + a pyrimidine base | cytosol | - | bin_009_contig4_9976_10563_- | -
Cytidine-5'-monophosphate phosphoribo(deoxyribo)hydrolase | CMP + H2O -> cytosine + D-ribofuranose 5-phosphate | cytosol | - | bin_009_contig4_9976_10563_- | -
Xanthosine ribohydrolase | xanthosine + H2O -> D-ribofuranose + xanthine | cytosol | - | (bin_009_contig11_20610_20981_-) or (bin_009_contig11_20332_20613_-) or (bin_009_contig11_19865_20209_-) | -
ANase | H2O + a purine ribonucleoside -> D-ribofuranose + a purine base | cytosol | - | (bin_009_contig11_20610_20981_-) or (bin_009_contig11_20332_20613_-) or (bin_009_contig11_19865_20209_-) | -
rxn03012 | H+ + (S)-2,3,4,5-tetrahydrodipicolinate + H2O <-> L-α-amino-ε-keto-pimelate | cytosol | - | - | -
RXN-12541 | 2 dioxygen + 2 Fe2+ -> 2 superoxide + 2 Fe3+ | cytosol | - | - | -
Phenylpyruvate keto-enol-isomerase | 3-phenyl-2-oxopropanoate <-> enol-phenylpyruvate | cytosol | - | - | -
RXN-22285 | hydrogen selenide <-> selenide + 2 H+ | cytosol | - | - | -
RXN-18031 | carbonic acid <-> hydrogencarbonate + H+ | cytosol | - | - | -
rxn07456 | 2 ATP + hydrogencarbonate + ammonia -> 2 ADP + phosphate + carbamoyl phosphate + H+ | cytosol | - | - | -
RXN-17753 | carbamoyl phosphate -> cyanate + phosphate + H+ | cytosol | - | - | -
RXN-16909 | hydrogencarbonate + ATP -> carboxyphosphate + ADP | cytosol | - | - | -
RXN-22736 | carboxyphosphate + ammonia -> carbamate + phosphate + H+ | cytosol | - | - | -
Acetyl-CoA:carbon-dioxide ligase (ADP-forming) | ATP + acetyl-CoA + hydrogencarbonate -> ADP + phosphate + malonyl-CoA + H+ | cytosol | - | (bin_009_contig15_86673_87629_-) or (bin_009_contig2_16441_17784_-) or (bin_009_contig6_53509_54423_-) | -
RXN185E-16 | an [MbtD non-ribosomal peptide synthase] + malonyl-CoA -> CoA + a malonyl-[MbtD non-ribosomal peptide synthase] | cytosol | - | bin_009_contig26_5470_6414_+ | -
RXN-20482 | malonyl-CoA + a holo [BryP acyl-carrier protein] -> CoA + a malonyl-[BryP acyl-carrier protein] | cytosol | - | bin_009_contig26_5470_6414_+ | -
RXN-20490 | malonyl-CoA + a holo [PedD acyl-carrier protein] -> CoA + a malonyl-[PedD acyl-carrier protein] | cytosol | - | bin_009_contig26_5470_6414_+ | -
RXN-20481 | malonyl-CoA + a holo [BryU acyl-carrier protein] -> CoA + a malonyl-[BryU acyl-carrier protein] | cytosol | - | bin_009_contig26_5470_6414_+ | -
RXN-20498 | malonyl-CoA + a holo [PedN acyl-carrier protein] -> CoA + a malonyl[PedN acyl-carrier protein] | cytosol | - | bin_009_contig26_5470_6414_+ | -
RXN-18032 | hydrogencarbonate <-> carbonate + H+ | cytosol | - | - | -
Carbonic acid hydro-lyase | hydrogencarbonate + H+ <-> CO2 + H2O | cytosol | - | bin_009_contig15_257490_257975_+ | -
5-amino-1-(5-phospho-D-ribosyl)imidazole:carbon-dioxide ligase | 5-amino-1-(5-phospho-β-D-ribosyl)imidazole + ATP + hydrogencarbonate -> 2 H+ + N5-carboxyaminoimidazole ribonucleotide + ADP + phosphate | cytosol | - | bin_009_contig12_138423_139508_+ | -
5-carboxyamino-1-(5-phospho-D-ribosyl)imidazole carboxymutase | N5-carboxyaminoimidazole ribonucleotide <-> 5-amino-1-(5-phospho-D-ribosyl)imidazole-4-carboxylate | cytosol | - | bin_009_contig12_138080_138352_+ | -
1-(5-Phosphoribosyl)-5-amino-4-carboxyimidazole:L-aspartate ligase | ATP + 5-amino-1-(5-phospho-D-ribosyl)imidazole-4-carboxylate + L-aspartate -> H+ + ADP + phosphate + 5'-phosphoribosyl-4-(N-succinocarboxamide)-5-aminoimidazole | cytosol | - | bin_009_contig7_16247_17014_- | -
RXN-20459 | S-adenosyl-L-methionine <-> (R)-S-adenosyl-L-methionine | cytosol | - | - | -
RXN-22388 | dihydrogen phosphate <-> phosphate + H+ | cytosol | - | - | -
RXN0-1241 | S-adenosyl-L-methionine + a [release factor]-L-glutamine -> a [release factor]-N5-methyl-L-glutamine + S-adenosyl-L-homocysteine + H+ | cytosol | - | bin_009_contig12_41336_42280_- | -
rxn11596 | 4-imidazolone-5-propanoate + H2O -> formyl-L-isoglutamine | cytosol | - | - | -
RXN-7592 | formyl-L-isoglutamine + H2O -> L-isoglutamine + formate | cytosol | - | - | -
RXN-11811 | ammonia + H+ <-> ammonium | cytosol | - | - | -
RXN-8315 | H+ + sulfite <-> hydrogensulfite | cytosol | - | - | -
RXN-14812 | keto-D-fructose 6-phosphate <-> β-D-fructofuranose 6-phosphate | cytosol | - | - | -
ATP:D-fructose 6-phosphotransferase | β-D-fructofuranose + ATP <-> H+ + β-D-fructofuranose 6-phosphate + ADP | cytosol | - | (bin_009_contig11_27656_27829_-) or (bin_009_contig11_27189_27635_-) or (bin_009_contig10_186180_187259_+) | -
ABC-11-RXN.cp | ATP [cytosol] + a ferric hydroxamate complex [extracellular] + H2O [cytosol] -> ADP [cytosol] + phosphate [cytosol] + a ferric hydroxamate complex [cytosol] + H+ [cytosol] | several | - | (bin_009_contig15_301689_302042_+) or (bin_009_contig15_302116_302535_+) or (bin_009_contig24_60248_61006_-) | -
Inosine 5'-monophosphate phosphohydrolase | IMP + H2O -> inosine + phosphate | cytosol | - | - | -
Inosine ribohydrolase | inosine + H2O -> D-ribofuranose + hypoxanthine | cytosol | - | - | -
ABC-10-RXN.cp | ATP [cytosol] + iron(III)-enterobactin complex [extracellular] + H2O [cytosol] -> ADP [cytosol] + phosphate [cytosol] + iron(III)-enterobactin complex [cytosol] + H+ [cytosol] | several | - | (bin_009_contig15_301689_302042_+) or (bin_009_contig15_302116_302535_+) or (bin_009_contig24_60248_61006_-) | -
Fe(III)dicitrate-ABC transport | ATP [cytosol] + iron(III) dicitrate [extracellular] + H2O [cytosol] -> ADP [cytosol] + phosphate [cytosol] + iron(III) dicitrate [cytosol] + H+ [cytosol] | several | - | (bin_009_contig15_301689_302042_+) or (bin_009_contig15_302116_302535_+) or (bin_009_contig24_60248_61006_-) | -
alpha-D-Glucose 6-phosphate ketol-isomerase | α-D-glucose 6-phosphate <-> β-D-glucose 6-phosphate | cytosol | - | - | -
RXN-15651 | 2-oxoglutaramate -> 2-hydroxy-5-oxoproline | cytosol | - | - | -
23S rRNA pseudouridine1911/1915/1917 synthase | a 23S rRNA uridine1911/1915/1917 -> a pseudouridine1911/1915/1917 in 23S rRNA | cytosol | - | bin_009_contig15_299880_300350_- | -
RXN-10856 | D-erythro-7,8-dihydroneopterin <-> 7,8-dihydromonapterin | cytosol | - | bin_009_contig4_69610_70023_+ | -
RXN-10857 | 7,8-dihydromonapterin -> glycolaldehyde + 6-(hydroxymethyl)-7,8-dihydropterin | cytosol | - | bin_009_contig4_69610_70023_+ | -
ATP phosphohydrolase (protein-secreting) | wound RNA + ATP + H2O -> an unwound RNA + ADP + phosphate + H+ | cytosol | - | (bin_009_contig10_68467_70455_+) or (bin_009_contig15_173128_174048_+) or (bin_009_contig9_3190_3807_-) or (bin_009_contig9_4722_5489_-) or (bin_009_contig9_20099_21013_+) or (bin_009_contig9_19273_19767_+) or (bin_009_contig10_67781_68452_+) or (bin_009_contig15_258941_260152_-) or (bin_009_contig9_21320_21634_+) or (bin_009_contig9_4534_4779_-) or (bin_009_contig16_89669_90583_-) or (bin_009_contig15_174181_175659_+) or (bin_009_contig15_297988_299535_+) or (bin_009_contig16_89443_89661_-) or (bin_009_contig9_3821_4483_-) | -
RXN-12539 | 4-(methylsulfanyl)-2-oxobutanoate + hydroxyl radical -> ethene + methanethiol + 2 CO2 | cytosol | - | - | -
RXN-12754 | NADH + H2O -> (R)-NADHX | cytosol | - | - | -
RXN-22287 | hydrosulfide <-> S2- + H+ | cytosol | - | - | -
RXN-20456 | NADPH + H2O -> (R)-NADPHX | cytosol | - | - | -
RXN-20457 | NADPH + H2O -> (S)-NADPHX | cytosol | - | - | -
RXN-21230 | a 6,7-dihydropteridine -> a 7,8-dihydropteridine | cytosol | - | - | -
RXN-19022 | γ-L-glutamyl 5-phosphate -> 5-oxo-L-proline + phosphate + H+ | cytosol | - | - | -
Sedoheptulose 1,7-bisphosphate 1-phosphohydrolase | H2O + D-sedoheptulose 1,7-bisphosphate -> D-sedoheptulose 7-phosphate + phosphate | cytosol | - | bin_009_contig15_282085_283086_+ | -
RXN-12753 | NADH + H2O -> (S)-NADHX | cytosol | - | - | -
3.4.21.92-RXN | a protein + ATP + 2 H2O -> 2 a peptide + ADP + phosphate + 3 H+ | cytosol | - | (bin_009_contig19_40057_40785_-) or (bin_009_contig15_277438_278121_-) | -
RXN-18392 | 2-dehydro-3-deoxy-D-octonate <-> 3-deoxy-α-D-manno-2-octulosonate | cytosol | - | - | -
protoheme transport via ABC system | heme b [extracellular] + ATP [cytosol] + H2O [cytosol] <-> heme b [cytosol] + ADP [cytosol] + phosphate [cytosol] + H+ [cytosol] | several | - | (bin_009_contig2_25659_26396_-) or (bin_009_contig15_265617_267236_-) | -
Heme-ABC transport | protoheme [extracellular] + ATP [cytosol] + H2O [cytosol] <-> protoheme [cytosol] + phosphate [cytosol] + ADP [cytosol] + H+ [cytosol] | several | - | (bin_009_contig2_25659_26396_-) or (bin_009_contig15_265617_267236_-) | -
RXN-20645 | protoheme + geranylgeranyl diphosphate + H2O -> ferroheme oP2 + diphosphate | cytosol | - | bin_009_contig19_84359_85321_- | -
heme o biosynthesis | protoheme + (2E,6E)-farnesyl diphosphate + H2O -> ferroheme o + diphosphate | cytosol | - | bin_009_contig19_84359_85321_- | -
acetyl-CoA:phosphinothricin N-acetyltransferase | L-phosphinothricin + acetyl-CoA -> H+ + CoA + N-acetylphosphinothricin | cytosol | - | bin_009_contig4_46099_46596_+ | -
acetyl-CoA:demethylphosphinothricin N-acetyltransferase | demethyl-L-phosphinothricin + acetyl-CoA -> H+ + N-acetyldemethyl-L-phosphinothricin + CoA | cytosol | - | bin_009_contig4_46099_46596_+ | -
RXN-15733 | 6-[1-hydroxyethyl]-7-methyl-7,8-dihydropterin + ATP <-> [1-(2-amino-7-methyl-4-oxo-7,8-dihydro-3H-pteridin-6-yl)]ethyl diphosphate + AMP + H+ | cytosol | - | bin_009_contig15_255734_256270_- | -
RXN-15889 | an apo-[EntF L-seryl-carrier protein] + CoA <-> a holo-[EntF L-seryl-carrier protein] + adenosine 3',5'-bisphosphate + H+ | cytosol | - | bin_009_contig15_252508_252921_- | -
RXN-10994 | an apo-[VibB aryl-carrier protein] + CoA <-> a holo-[VibB aryl-carrier protein] + adenosine 3',5'-bisphosphate + H+ | cytosol | - | bin_009_contig15_252508_252921_- | -
RXN-10674 | an apo-AsbD acyl-carrier protein + CoA <-> adenosine 3',5'-bisphosphate + a holo-[AsbD acyl-carrier protein] + H+ | cytosol | - | bin_009_contig15_252508_252921_- | -
Adenosine 3',5'-bisphosphate 3'(2')-phosphohydrolase | adenosine 3',5'-bisphosphate + H2O -> phosphate + AMP | cytosol | - | (bin_009_contig15_180635_181222_+) or (bin_009_contig15_180453_180581_+) | -
Pus10 | a uridine55 in tRNA -> a pseudouridine55 in tRNA | cytosol | - | (bin_009_contig10_27894_28310_-) or (bin_009_contig10_28352_28921_-) | -
RXN2B4Q-66 | a 27-hydroxyoctacosanoyl-[acp] + α-Kdo-(2->4)-α-Kdo-(2→6)-lipid IVA (Brucella) -> α-Kdo-(2->4)-α-Kdo-(2->6)-(27-hydroxyoctacosanoyl)-lipid IVA (Brucella) + a soluble [acyl-carrier protein] | cytosol | - | bin_009_contig12_2998_3786_- | -
RXN-14451 | caldariellaquinone + 2 H+ + 2 e- -> caldariellaquinol | cytosol | - | - | -
RXN-19477 | an apo [peptidyl-carrier protein] + CoA -> adenosine 3',5'-bisphosphate + a holo [peptidyl-carrier protein] + H+ | cytosol | - | bin_009_contig15_252508_252921_- | -
RXN-17875 | an N-terminal-L-methionyl-glycyl-[protein] + H2O -> an N-terminal glycyl-[protein] + L-methionine | cytosol | - | bin_009_contig20_87894_88694_- | -
RXN-19493 | an apo-[aryl-carrier protein] + CoA -> adenosine 3',5'-bisphosphate + a holo-[aryl-carrier protein] + H+ | cytosol | - | bin_009_contig15_252508_252921_- | -
ENTDB-RXN | an apo-[EntB aryl-carrier protein] + CoA -> a holo-[EntB aryl-carrier protein] + adenosine 3',5'-bisphosphate + H+ | cytosol | - | bin_009_contig15_252508_252921_- | -
RXN-17878 | an N-terminal-L-methionyl-L-valyl-[protein] + H2O -> an N-terminal L-valyl-[protein] + L-methionine | cytosol | - | bin_009_contig20_87894_88694_- | -
ethylnitronate:oxygen 2-oxidoreductase (nitrite-forming) | aci-nitroethane + dioxygen + FMNH2 -> acetaldehyde + nitrite + H2O + FMN + 2 H+ | cytosol | - | (bin_009_contig10_24489_25085_-) or (bin_009_contig1_193434_194417_+) or (bin_009_contig10_23776_24456_-) | -
RXN2DNV-6 | a stearoyl-[acp] + α-Kdo-(2->4)-α-Kdo-(2->6)-lipid IVA (H. pylori) -> α-Kdo-(2->4)-α-Kdo-(2->6)-(octadecanoyl)-lipid IVA (H. pylori) + a soluble [acyl-carrier protein] | cytosol | - | bin_009_contig12_2998_3786_- | -
RXN0-5244-yeast | ubiquinone-6 + 2 H+ + 2 e- -> ubiquinol-6 | cytosol | - | - | -
RXN-17874 | an N-terminal-L-methionyl-L-cysteinyl-[protein] + H2O -> an N-terminal L-cysteinyl-[protein] + L-methionine | cytosol | - | bin_009_contig20_87894_88694_- | -
RXN-17881 | an N-terminal L-cysteinyl-[protein] + hydrogen peroxide -> an N-terminal 3-sulfeno-L-alanyl-[protein] + H2O | cytosol | - | - | -
RXN-17882 | an N-terminal 3-sulfeno-L-alanyl-[protein] + hydrogen peroxide -> an N-terminal 3-sulfino-L-alanyl-[protein] + H2O | cytosol | - | - | -
RXN-17883 | an N-terminal 3-sulfino-L-alanyl-[protein] + hydrogen peroxide -> an N-terminal 3-sulfo-L-alanyl-[protein] + H2O + H+ | cytosol | - | - | -
RXN-17877 | an N-terminal-L-methionyl-L-threonyl-[protein] + H2O -> an N-terminal L-threonyl-[protein] + L-methionine | cytosol | - | bin_009_contig20_87894_88694_- | -
RXN-16759 | an apo-[LYS2 L-2-aminoadipyl-carrier-protein] + CoA -> adenosine 3',5'-bisphosphate + a holo-[LYS2 L-2-aminoadipyl-carrier-protein] + H+ | cytosol | - | bin_009_contig15_252508_252921_- | -
RXN-16322 | 3-aci-nitropropanoate + dioxygen -> 3-oxopropanoate + nitrite + Unspecified__45__Degradation__45__Products_c | cytosol | - | (bin_009_contig10_24489_25085_-) or (bin_009_contig1_193434_194417_+) or (bin_009_contig10_23776_24456_-) | -
RXN2B4Q-56 | a palmitoyl-[acp] + α-Kdo-(2->4)-α-Kdo-(2→6)-lipid IVA (Brucella) -> α-Kdo-(2->4)-α-Kdo-(2->6)-(palmitoyl)-lipid IVA (Brucella) + a soluble [acyl-carrier protein] | cytosol | - | bin_009_contig12_2998_3786_- | -
RXN-17873 | an N-terminal-L-methionyl-L-alanyl-[protein] + H2O -> an N-terminal L-alanyl-[protein] + L-methionine | cytosol | - | bin_009_contig20_87894_88694_- | -
L-methionine aminopeptidase | a peptide with an N-terminal L-methionine + H2O -> L-methionine + a peptide | cytosol | - | bin_009_contig20_87894_88694_- | -
RXN-17876 | an N-terminal-L-methionyl-L-seryl-[protein] + H2O -> an N-terminal L-seryl-[protein] + L-methionine | cytosol | - | bin_009_contig20_87894_88694_- | -
acetyl-CoA:ribosomal-protein-L-alanine N-acetyltransferase | acetyl-CoA + an N-terminal L-alanyl-[S18 protein of 30S ribosome] -> an N-terminal N-acetyl-L-alanyl-[S18 protein of 30S ribosome] + CoA + H+ | cytosol | - | bin_009_contig4_30573_31040_+ | -
Escherichia coli leader peptidase | a peptide with a leader sequence + H2O -> a peptide + a leader sequence | cytosol | - | (bin_009_contig15_251623_252129_-) or (bin_009_contig15_252090_252440_-) | -
RNase D | a tRNA precursor + H2O -> a tRNA + a nucleoside 5'-monophosphate | cytosol | - | (bin_009_contig10_187355_188653_-) or (bin_009_contig15_219354_220166_+) | -
RXN-14473 | a nucleoside 5'-monophosphate + H2O -> a nucleoside + phosphate | cytosol | - | bin_009_contig15_305623_306087_- | -
RNase III | RNase III mRNA processing substrate + 2 H2O -> RNase III processing product mRNA + 2 an mRNA fragment | cytosol | - | bin_009_contig15_250995_251432_- | -
phosphoribosyl 1,2-cyclic phosphodiesterase | 5-phospho-α-D-ribose 1,2-cyclic phosphate + H2O -> H+ + α-D-ribose 1,5-bisphosphate | cytosol | - | (bin_009_contig12_27210_27569_-) or (bin_009_contig12_27632_27904_-) | -
ATP:sedoheptulose 7-phosphate | ATP + D-sedoheptulose -> ADP + D-sedoheptulose 1-phosphate + H+ | cytosol | - | (bin_009_contig11_27656_27829_-) or (bin_009_contig11_27189_27635_-) or (bin_009_contig10_186180_187259_+) | -
RXN-18434 | an N-terminal L-alanyl-[S5 protein of 30S ribosome] + acetyl-CoA -> an N-terminal N-acetyl-L-alanyl-[S5 protein of 30S ribosome] + CoA + H+ | cytosol | - | bin_009_contig4_30573_31040_+ | -
Pyridoxamine-5'-phosphate:oxygen oxidoreductase (deaminating) | dioxygen + H2O + pyridoxamine 5'-phosphate -> ammonium + hydrogen peroxide + pyridoxal 5'-phosphate | cytosol | - | bin_009_contig12_24420_25058_+ | -
RXN-17632 | an N6-(1-hydroxy-2-oxopropyl)-[protein]-L-lysine + H2O -> a [protein]-L-lysine + (R)-lactate | cytosol | - | bin_009_contig15_25015_25302_- | -
(S)-lactaldehyde:NAD+ oxidoreductase | (S)-lactaldehyde + NAD+ + H2O -> (S)-lactate + NADH + 2 H+ | cytosol | - | bin_009_contig4_25484_26941_- | -
RXN-22605 | (S)-lactate + H+ -> (S)-lactic acid | cytosol | - | - | -
16S rRNA (guanine527-N7)-methyltransferase | S-adenosyl-L-methionine + a guanine527 in 16S rRNA -> S-adenosyl-L-homocysteine + an N7-methylguanine527 in 16S rRNA | cytosol | - | bin_009_contig4_1813_2388_- | -
proton transport via diffusion (extracellular to periplasm) | H+ [cytosol] -> H+ [extracellular] | several | - | - | -
ADPribose ribophosphohydrolase | ADP-D-ribose + H2O -> AMP + D-ribofuranose 5-phosphate + 2 H+ | cytosol | - | bin_009_contig4_11966_12541_+ | -
RXN-17737 | a 1-(1-alkenyl)-sn-glycero-3-phosphocholine + H2O -> a 1-alk-1-enyl-sn-glycerol + phosphocholine + H+ | cytosol | - | (bin_009_contig1_106878_107414_+) or (bin_009_contig1_105339_106457_+) or (bin_009_contig3_7652_8851_-) or (bin_009_contig21_86417_86701_+) or (bin_009_contig1_106366_106866_+) or (bin_009_contig3_9201_10115_-) or (bin_009_contig21_84683_85543_+) or (bin_009_contig5_35886_37097_+) or (bin_009_contig21_85671_86399_+) | -
RXN-17750 | a plasmenylcholine + H2O -> a 2-acyl-1-Z-alk-1-enyl-sn-glycerol + phosphocholine + H+ | cytosol | - | (bin_009_contig1_106878_107414_+) or (bin_009_contig1_105339_106457_+) or (bin_009_contig3_7652_8851_-) or (bin_009_contig21_86417_86701_+) or (bin_009_contig1_106366_106866_+) or (bin_009_contig3_9201_10115_-) or (bin_009_contig21_84683_85543_+) or (bin_009_contig5_35886_37097_+) or (bin_009_contig21_85671_86399_+) | -
RXN-17734 | a plasmenylethanolamine + H2O <-> a 2-acyl-1-Z-alk-1-enyl-sn-glycerol + O-phosphoethanolamine + H+ | cytosol | - | (bin_009_contig1_106878_107414_+) or (bin_009_contig1_105339_106457_+) or (bin_009_contig3_7652_8851_-) or (bin_009_contig21_86417_86701_+) or (bin_009_contig1_106366_106866_+) or (bin_009_contig3_9201_10115_-) or (bin_009_contig21_84683_85543_+) or (bin_009_contig5_35886_37097_+) or (bin_009_contig21_85671_86399_+) | -
RXN-20534 | a 1-acyl-2-arachidonoyl-phosphatidylcholine + H2O -> an 1-acyl-2-arachidonoyl-sn-glycerol + phosphocholine + H+ | cytosol | - | (bin_009_contig1_106878_107414_+) or (bin_009_contig1_105339_106457_+) or (bin_009_contig3_7652_8851_-) or (bin_009_contig21_86417_86701_+) or (bin_009_contig1_106366_106866_+) or (bin_009_contig3_9201_10115_-) or (bin_009_contig21_84683_85543_+) or (bin_009_contig5_35886_37097_+) or (bin_009_contig21_85671_86399_+) | -
glycerate kinase | D-glycerate + ATP <-> H+ + 2-phospho-D-glycerate + ADP | cytosol | - | (bin_009_contig4_116892_117383_+) or (bin_009_contig4_117508_118071_+) | -
RXN-15510 | a [protein]-Nπ-phospho-L-histidine + 2-phospho-D-glycerate <-> a [protein]-L-histidine + 2,3-diphospho-D-glycerate | cytosol | - | - | -
RXN-15509 | a [protein]-L-histidine + 2,3-diphospho-D-glycerate <-> a [protein]-Nπ-phospho-L-histidine + 2/3-phospho-D-glycerate | cytosol | - | - | -
RXN-15512 | a [protein]-Nπ-phospho-L-histidine + 2/3-phospho-D-glycerate <-> a [protein]-L-histidine + 2,3-diphospho-D-glycerate | cytosol | - | - | -
RXN-15511 | a [protein]-L-histidine + 2,3-diphospho-D-glycerate <-> a [protein]-Nπ-phospho-L-histidine + 3-phospho-D-glycerate | cytosol | - | - | -
2.7.13.3-RXN | a [protein]-L-histidine + ATP -> a [protein]-N-phospho-L-histidine + ADP + H+ | cytosol | - | (bin_009_contig8_19044_21101_+) or (bin_009_contig8_16491_17360_+) or (bin_009_contig18_96699_96962_+) or (bin_009_contig10_121863_122654_-) or (bin_009_contig18_97675_98355_+) or (bin_009_contig15_315613_317154_+) or (bin_009_contig18_40547_42874_-) or (bin_009_contig1_37412_40129_+) or (bin_009_contig12_186132_187949_-) or (bin_009_contig18_96992_97792_+) or (bin_009_contig20_101882_102793_-) or (bin_009_contig8_16253_16489_+) or (bin_009_contig18_95425_96564_+) or (bin_009_contig19_105590_106894_-) | -
RXN-17738 | a 1-O-(alk-1-enyl)-sn-glycero-3-phosphoethanolamine + H2O -> a 1-alk-1-enyl-sn-glycerol + O-phosphoethanolamine + H+ | cytosol | - | (bin_009_contig1_106878_107414_+) or (bin_009_contig1_105339_106457_+) or (bin_009_contig3_7652_8851_-) or (bin_009_contig21_86417_86701_+) or (bin_009_contig1_106366_106866_+) or (bin_009_contig3_9201_10115_-) or (bin_009_contig21_84683_85543_+) or (bin_009_contig5_35886_37097_+) or (bin_009_contig21_85671_86399_+) | -
5-amino-4-imidazolecarboxamide phosphoribosyltransferase | 5-amino-4-imidazolecarboxyamide + 5-phospho-α-D-ribose 1-diphosphate -> 5-amino-1-(5-phospho-D-ribosyl)imidazole-4-carboxamide + diphosphate | cytosol | - | bin_009_contig4_111280_111873_+ | -
UDG (ambiguous) | a uracil in DNA + H2O -> a DNA containing an apurinic/apyrimidinic site + uracil | cytosol | - | (bin_009_contig19_95919_97163_-) or (bin_009_contig3_92103_92372_+) or (bin_009_contig3_91802_92110_+) | -
AP endonuclease class I | a DNA containing an apurinic/apyrimidinic site -> a DNA with 3'-terminal unsaturated sugar + a 5'-phospho-[DNA] + H+ | cytosol | - | (bin_009_contig7_47800_48120_-) or (bin_009_contig7_47486_47752_-) | -
5,6-Dihydrouracil:NAD+ oxidoreductase | 5,6-dihydrouracil + NAD+ <-> uracil + NADH + H+ | cytosol | - | (bin_009_contig24_17286_18554_-) or (bin_009_contig24_18567_19775_-) | -
6-O-cis-keto-mycolyl-trehalose-6-phosphatase | 6-O-cis-keto-mycolyl-trehalose 6-phosphate + H2O -> trehalose-cis-keto-mono-mycolate + phosphate | cytosol | - | bin_009_contig20_52926_53582_+ | -
RXN-20789 | UDP-N-acetyl-α-D-glucosamine + a (3R)-3-hydroxydecanoyl-[acp] -> UDP-3-O-[(3R)-3-hydroxydecanoyl]-N-acetyl-α-D-glucosamine + a soluble [acyl-carrier protein] | cytosol | - | bin_009_contig15_238437_239294_- | -
RXN-20788 | UDP-3-O-[(3R)-3-hydroxydecanoyl]-N-acetyl-α-D-glucosamine + H2O -> UDP-3-O-[(3R)-3-hydroxydecanoyl]-α-D-glucosamine + acetate | cytosol | - | bin_009_contig14_31346_32329_+ | -
RXN-20787 | a (3R)-3-hydroxydodecanoyl-[acp] + UDP-3-O-[(3R)-3-hydroxydecanoyl]-α-D-glucosamine -> UDP-2-N-[(3R)-3-hydroxydodecanoyl]-3-O-[(3R)-3-hydroxydecanoyl]-α-D-glucosamine + a soluble [acyl-carrier protein] + H+ | cytosol | - | bin_009_contig15_239951_240988_- | -
RXN-20785 | lipid X (P. putida) + UDP-2-N-[(3R)-3-hydroxydodecanoyl]-3-O-[(3R)-3-hydroxydecanoyl]-α-D-glucosamine -> lipid A disaccharide (P. putida) + UDP + H+ | cytosol | - | (bin_009_contig19_144834_145262_-) or (bin_009_contig19_144025_144804_-) | -
RXN-20784 | lipid A disaccharide (P. putida) + ATP -> lipid IVA (P. putida) + ADP + H+ | cytosol | - | bin_009_contig12_4037_4735_- | -
RXN-22246 | (3R)-3-hydroxyhexadecanoyl-[acp] + UDP-N-acetyl-α-D-glucosamine -> UDP-3-O-[(3R)-3-hydroxyhexanoyl]-N-acetyl-α-D-glucosamine + a soluble [acyl-carrier protein] | cytosol | - | bin_009_contig15_238437_239294_- | -
RXN-22247 | UDP-3-O-[(3R)-3-hydroxyhexanoyl]-N-acetyl-α-D-glucosamine + H2O -> UDP-3-O-[(3R)-3-hydroxy-hexadecanoyl]-α-D-glucosamine + acetate | cytosol | - | bin_009_contig14_31346_32329_+ | -
RXNI-27 | a (3R)-3-hydroxyoctadecanoyl-[acp] + UDP-3-O-[(3R)-3-hydroxy-hexadecanoyl]-α-D-glucosamine -> UDP-2-N-[(3R)-3-hydroxyoctadecanoyl]-3-O-[(3R)-3-hydroxyhexadecanoyl]-α-D-glucosamine + a soluble [acyl-carrier protein] + H+ | cytosol | - | bin_009_contig15_239951_240988_- | -
RXN2DNV-2 | lipid X (H. pylori) + UDP-2-N-[(3R)-3-hydroxyoctadecanoyl]-3-O-[(3R)-3-hydroxyhexadecanoyl]-α-D-glucosamine -> lipid A disaccharide (H. pylori) + UDP + H+ | cytosol | - | (bin_009_contig19_144834_145262_-) or (bin_009_contig19_144025_144804_-) | -
RXN2DNV-3 | lipid A disaccharide (H. pylori) + ATP -> lipid IVA (H. pylori) + ADP + H+ | cytosol | - | bin_009_contig12_4037_4735_- | -
RXN-22245 | a (3R)-3-hydroxy-15-methylhexanoyl-[acp] + UDP-3-O-[(3R)-3-hydroxy-hexadecanoyl]-α-D-glucosamine -> UDP-2-N-[(3R)-3-hydroxy-16-methylhexadecanoyl]-3-O-[(3R)-3-hydroxyhexadecanoyl]-α-D-glucosamine + a soluble [acyl-carrier protein] + H+ | cytosol | - | bin_009_contig15_239951_240988_- | -
RXN0-5265 | dioxygen + 4 H+ + 4 e- -> 2 H2O | cytosol | - | - | -
NADPH2:quinone reductase | NADPH + 2 a quinone + H+ -> NADP+ + 2 a semiquinone | cytosol | - | bin_009_contig3_40398_41375_+ | -
6-O-trans-methoxy-mycolyl-trehalose-6-phosphatase | 6-O-trans-methoxy-mycolyl-trehalose 6-phosphate + H2O -> trehalose-trans-methoxy-mono-mycolate + phosphate | cytosol | - | bin_009_contig20_52926_53582_+ | -
RXN-22244 | UDP-N-acetyl-α-D-glucosamine + a (3R)-3-hydroxy-13-methyltetradecanoyl-[acp] -> UDP-3-O-[(3R)-3-hydroxy-13-methyltetradecanoyl]-N-acetyl-α-D-glucosamine + a soluble [acyl-carrier protein] | cytosol | - | bin_009_contig15_238437_239294_- | -
RXN-22242 | UDP-3-O-[(3R)-3-hydroxy-13-methyltetradecanoyl]-N-acetyl-α-D-glucosamine + H2O -> UDP-3-O-[(3R)-3-hydroxy-13-methyltetradecanoyl]-α-D-glucosamine + acetate | cytosol | - | bin_009_contig14_31346_32329_+ | -
RXN-22241 | a (3R)-3-hydroxy-15-methylhexanoyl-[acp] + UDP-3-O-[(3R)-3-hydroxy-13-methyltetradecanoyl]-α-D-glucosamine -> UDP-2-N-[(3R)-3-hydroxy-15-methylhexadecanoyl]-3-O-[(3R)-3-hydroxy-13-methyltetradecanoyl]-α-D-glucosamine + a soluble [acyl-carrier protein] + H+ | cytosol | - | bin_009_contig15_239951_240988_- | -
RXN-22237 | lipid X (P. gingivalis) + UDP-2-N-[(3R)-3-hydroxy-15-methylhexadecanoyl]-3-O-[(3R)-3-hydroxy-13-methyltetradecanoyl]-α-D-glucosamine -> lipid A disaccharide (P. gingivalis) + UDP + H+ | cytosol | - | (bin_009_contig19_144834_145262_-) or (bin_009_contig19_144025_144804_-) | -
RXN-22238 | lipid A disaccharide (P. gingivalis) + ATP -> lipid IVA (P. gingivalis) + ADP + H+ | cytosol | - | bin_009_contig12_4037_4735_- | -
6-O-cis-methoxy-mycolyl-trehalose-6-phosphatase | 6-O-cis-methoxy-mycolyl-trehalose 6-phosphate + H2O -> trehalose-cis-methoxy-mono-mycolate + phosphate | cytosol | - | bin_009_contig20_52926_53582_+ | -
RXN0-5267.cp | 4 H+ [extracellular] -> 4 H+ [cytosol] | several | - | - | -
RXN1YI0-21 | dioxygen [extracellular] + 4 H+ [extracellular] + 4 e- [cytosol] -> 2 H2O [extracellular] | several | - | - | -
6-O-trans-keto-mycolyl-trehalose-6-phosphatase | 6-O-trans-keto-mycolyl-trehalose 6-phosphate + H2O -> trehalose-trans-keto-mono-mycolate + phosphate | cytosol | - | bin_009_contig20_52926_53582_+ | -
rxn11040 | D-gluconate 6-phosphate + NAD+ <-> D-ribulose 5-phosphate + CO2 + NADH | cytosol | - | bin_009_contig3_31173_31994_+ | -
6-O-mycolyl-trehalose-6-phosphatase | 6-O-α-mycolyl-trehalose 6-phosphate + H2O -> α, α'-trehalose 6-α-mycolate + phosphate | cytosol | - | bin_009_contig20_52926_53582_+ | -
PSUI | a uridine38-40 in tRNA -> a pseudouridine38-40 in tRNA | cytosol | - | bin_009_contig15_227696_228553_+ | -
10-formyltetrahydrofolate:L-methionyl-tRNA N-formyltransferase | an N10-formyltetrahydrofolate + an L-methionyl-[initiator tRNAMet] <-> a tetrahydrofolate + an N-formyl-L-methionyl-[initiator tRNAmet] + H+ | cytosol | - | (bin_009_contig15_226671_227354_+) or (bin_009_contig15_227529_227699_+) | -
23S rRNA (pseudouridine1915-N3)-methyltransferase | S-adenosyl-L-methionine + a pseudouridine1915 in 23S rRNA -> S-adenosyl-L-homocysteine + an N3-methylpseudouridine1915 in 23S rRNA + H+ | cytosol | - | bin_009_contig3_120965_121420_- | -
N-formyl-L-methionylaminoacyl-tRNA amidohydrolase | H2O + an N-formyl-L-methionylaminoacyl-tRNA -> a L-methionylaminoacyl-tRNA + formate | cytosol | - | (bin_009_contig15_226451_226750_+) or (bin_009_contig19_108924_109454_-) or (bin_009_contig15_226185_226427_+) | -
dCTP aminohydrolase | H+ + H2O + dCTP -> ammonium + dUTP | cytosol | - | bin_009_contig3_112043_112573_+ | -
R4-RXN | an organic hydroperoxide + NADH + H+ -> an alcohol + H2O + NAD+ | cytosol | - | (bin_009_contig1_206052_206297_+) or (bin_009_contig10_168134_168724_-) or (bin_009_contig20_29382_29924_+) | -
3.4.11.1-RXN | a carboxypeptidase Taq substrate + H2O -> a proteinogenic amino acid + a peptide | cytosol | - | bin_009_contig19_75701_77215_+ | -
UDPglucose:N-acylsphingosine D-glucosyltransferase | UDP-α-D-glucose + a sphingosine ceramide -> a β-D-glucosyl-N-acylsphingosine + UDP + H+ | cytosol | - | bin_009_contig3_105858_107018_+ | -
RXN-20691 | a reduced + NAD+ -> an oxidized + NADH + H+ | cytosol | - | - | -
2-Phosphoglycolate phosphohydrolase | H2O + 2-phosphoglycolate -> glycolate + phosphate | cytosol | - | bin_009_contig19_6844_7527_- | -
23S rRNA (guanosine2251-2'-O)-methyltransferase | S-adenosyl-L-methionine + guanosine2251 in 23S rRNA -> 2-O-methylguanosine2251 in 23S rRNA + S-adenosyl-L-homocysteine + H+ | cytosol | - | bin_009_contig15_217188_217481_- | -
RXN-18272 | UDP-α-D-glucose + a ceramide -> a glucosylceramide + UDP + H+ | cytosol | - | bin_009_contig3_105858_107018_+ | -
RXN-7793 | UDP-α-D-glucose + a dihydroceramide <-> a β-D-glucosyl-N-acylsphinganine + UDP + H+ | cytosol | - | bin_009_contig3_105858_107018_+ | -
Fe(II):oxygen oxidoreductase | 4 Fe2+ + 4 H+ + dioxygen -> 4 Fe3+ + 2 H2O | cytosol | - | (bin_009_contig3_4643_5209_+) or (bin_009_contig2_6036_6368_-) | -
Pyrophosphate phosphohydrolase | H2O + diphosphate -> H+ + 2 phosphate | cytosol | - | bin_009_contig20_33040_33567_- | -
aldose 1-epimerase | an [L-cysteine desulfurase]-S-sulfanyl-L-cysteine + a [TusA]-L-cysteine -> an [L-cysteine desulfurase]-L-cysteine + a [TusA sulfur-carrier protein]-S-sulfanyl-L-cysteine | cytosol | - | - | -
UDP-N-acetylglucosamine:undecaprenylphosphate N-acetylglucosamine -1-phosphate transferase | UDP-N-acetyl-α-D-glucosamine + di-trans,octa-cis-undecaprenyl phosphate -> α-D-GlcNAc-PP-Und + UMP | cytosol | - | (bin_009_contig9_8566_8757_-) or (bin_009_contig9_9134_9397_-) | -